One subsystem of AGORA2 Escherichia coli O55 H7 str USDA 5905, a genome-scale metabolic model of Escherichia coli O55 H7 str USDA 5905, version 2.01: 19 reactions and 23 genes.

1. aspartate kinase, irreversible
   L-aspartate + ATP => 4-Phospho-L-aspartate + ADP  (cytosol)
   Genes: 926030.3.1.peg or 926030.3.2744.peg or 926030.3.2830.peg

2. aspartate-semialdehyde dehydrogenase, EC 1.2.1.11
   L-Aspartate 4-semialdehyde + NADP+ + phosphate <=> 4-Phospho-L-aspartate + H+ + NADPH  (cytosol)
   Genes: 926030.3.2013_2.peg

3. choline dehydrogenase, EC 1.1.1.-, 1.1.1.1
   Choline + NAD+ => betaine aldehyde + H+ + NADH  (cytosol)
   Genes: L241_RS23050

4. betaine-aldehyde dehydrogenase, EC 1.2.1.8
   betaine aldehyde + H2O + NAD+ => glycine betaine + 2 H+ + NADH  (cytosol)
   Genes: L241_RS23055

5. betaine-aldehyde dehydrogenase, EC 1.2.1.8
   betaine aldehyde + H2O + NADP+ => glycine betaine + 2 H+ + NADPH  (cytosol)
   Genes: L241_RS23055

6. homoserine dehydrogenase (NADH), EC 1.1.1.3
   L-homoserine + NAD+ <=> L-Aspartate 4-semialdehyde + H+ + NADH  (cytosol)
   Genes: 926030.3.1_1.peg or 926030.3.2744_1.peg

7. homoserine dehydrogenase (NADPH), EC 1.1.1.3
   L-homoserine + NADP+ <=> L-Aspartate 4-semialdehyde + H+ + NADPH  (cytosol)
   Genes: 926030.3.1.peg or 926030.3.2744.peg

8. homoserine kinase, EC 2.7.1.39
   ATP + L-homoserine => ADP + H+ + O-phosphonato-L-homoserine(2-)  (cytosol)
   Genes: 926030.3.2_6.peg

9. Threonine Synthase, EC 4.2.3.1
   H2O + O-phosphonato-L-homoserine(2-) => phosphate + L-threonine  (cytosol)
   Genes: 926030.3.3.peg

10. Threonine aldolase
   L-threonine => Acetaldehyde + Glycine  (cytosol)
   Genes: 926030.3.3748.peg

11. glycine-cleavage complex, EC 1.4.4.2
   Glycine + H+ + Lipoylprotein => S-Aminomethyldihydrolipoylprotein + CO2  (cytosol)
   Genes: L241_RS18290

12. glycine cleavage complex, EC 2.1.2.10
   S-Aminomethyldihydrolipoylprotein + 5,6,7,8-Tetrahydrofolate => Dihydrolipolprotein + 5,10-Methylenetetrahydrofolate + Ammonium  (cytosol)
   Genes: L241_RS18295 and L241_RS18300

13. glycine-cleavage complex, EC 1.8.1.4
   Dihydrolipolprotein + NAD+ => H+ + Lipoylprotein + NADH  (cytosol)
   Genes: L241_RS00185 or (L241_RS18290 and L241_RS18295) or (unknown gene and L241_RS18295 and unknown gene)

14. Glycine Hydroxymethyltransferase, Reversible, EC 2.1.2.1
   L-serine + 5,6,7,8-Tetrahydrofolate <=> Glycine + H2O + 5,10-Methylenetetrahydrofolate  (cytosol)
   Genes: 926030.3.855.peg

15. glycine C-acetyltransferase, EC 2.3.1.29
   Acetyl-CoA + Glycine <=> L-2-amino-3-oxobutanoic acid + CoA  (cytosol)
   Genes: 926030.3.1583_5.peg or 926030.3.2249_4.peg

16. L-threonine dehydrogenase, EC 1.1.1.103
   NAD+ + L-threonine => L-2-amino-3-oxobutanoic acid + H+ + NADH  (cytosol)
   Genes: 926030.3.2248.peg

17. L-Threonine Deaminase, EC 4.3.1.19
   L-threonine => 2-Oxobutanoate + Ammonium  (cytosol)
   Genes: 926030.3.1718_2.peg or 926030.3.2563_3.peg

18. Phosphoserine Transaminase, EC 2.6.1.52
   3-phosphonatooxypyruvate(3-) + L-glutamate => 2-Oxoglutarate + O-Phospho-L-serine  (cytosol)
   Genes: 926030.3.3786_2.peg

19. Phosphoserine Phosphatase (L-Serine), EC 3.1.3.3
   H2O + O-Phospho-L-serine => phosphate + L-serine  (cytosol)
   Genes: 926030.3.3253_4.peg

Subsystem: Glycine, serine, alanine, and threonine metabolism